One subsystem of AGORA2 Salmonella enterica subsp enterica serovar Agona str 38 O 03, a genome-scale metabolic model of Salmonella enterica subsp enterica serovar Agona str 38 O 03, version 2.01: 12 reactions and 18 genes.

1. Alanine Racemase, EC 5.1.1.1
   L-alanine <-> D-alanine  (cytosol)
   Genes: 1265621.3.1531.peg or 1265621.3.3367.peg

2. D-alanine--D-alanine ligase (EC 6.3.2.4)
   2 D-alanine + ATP -> ADP + D-Alanyl-D-alanine + H+ + phosphate  (cytosol)

3. D-Amino acid dehydrogenase, EC 1.4.99.1
   D-alanine + FAD + H2O -> FADH2 + Ammonium + Pyruvate  (cytosol)
   Genes: SA38_RS22255 or WP_001266935.1

4. N-Acetyl-L-Aspartate Amidohydrolase, EC 3.5.1.15
   N-acetyl-L-aspartate(2-) + H2O -> Acetate + L-aspartate  (cytosol)
   Genes: SA38_RS26085

5. Argininosuccinate Synthase, EC 6.3.4.5
   L-aspartate + ATP + L-citrulline -> AMP + N(omega)-(L-Arginino)succinate + H+ + Diphosphate  (cytosol)
   Genes: 1265621.3.1218_23.peg

6. Argininosuccinate Lyase, EC 4.3.2.1
   N(omega)-(L-Arginino)succinate <-> L-arginine + Fumarate  (cytosol)
   Genes: 1265621.3.2406_25.peg or 1265621.3.3522_26.peg

7. Asparagine Synthase (Glutamine-Hydrolysing), EC 6.3.5.4
   L-aspartate + ATP + L-glutamine + H2O -> AMP + L-asparagine + L-glutamate + H+ + Diphosphate  (cytosol)
   Genes: 1265621.3.4436_11.peg

8. L Aspartate ammonia ligase ADP forming
   L-aspartate + ATP + Ammonium <-> ADP + L-asparagine + H+ + phosphate  (cytosol)
   Genes: SA38_RS27015 or WP_000442833.1

9. L-Asparagine Amidohydrolase / Cyanoamino Acid Metabolism / Nitrogen Metabolism Ec:3.5.1.1 Ec:3.5.1.38
   L-asparagine + H2O -> L-aspartate + Ammonium  (cytosol)
   Genes: 1265621.3.1417_15.peg or 1265621.3.4215_16.peg or 1265621.3.646_15.peg

10. asparagine synthetase, EC 6.3.1.1
   L-aspartate + ATP + Ammonium -> AMP + L-asparagine + H+ + Diphosphate  (cytosol)
   Genes: 1265621.3.4342.peg

11. L-aspartase, EC 4.3.1.1
   L-aspartate -> Fumarate + Ammonium  (cytosol)
   Genes: WP_000069440.1 or SA38_RS12135

12. Aspartate Transaminase, EC 2.6.1.1
   2-Oxoglutarate + L-aspartate <-> L-glutamate + Oxaloacetate  (cytosol)
   Genes: 1265621.3.1641.peg

Genes: 1265621.3.1531.peg, 1265621.3.3367.peg, 1265621.3.2406_25.peg, 1265621.3.3522_26.peg, 1265621.3.1218_23.peg, 1265621.3.4436_11.peg, 1265621.3.4342.peg, SA38_RS27015, WP_000442833.1, WP_000069440.1, SA38_RS12135, 1265621.3.1641.peg, SA38_RS22255, WP_001266935.1, SA38_RS26085, 1265621.3.1417_15.peg, 1265621.3.4215_16.peg, 1265621.3.646_15.peg

Subsystem: Alanine and aspartate metabolism